AGORA 1.03 Desulfovibrio sp. 3_1_syn3: Exchange/demand reaction
Organism: Desulfovibrio sp. 3_1_syn3
124 reactions and 110 genes.

1. Demand for ATP, Cytosolic (DM_atp_c_)
   ATP + H2O -> ADP + H+ + phosphate  (cytosol)

2. DNA replication (dreplication)
   -> DNA replication  (cytosol)
   Genes: (457398.5.peg.1015 and 457398.5.peg.1147 and 457398.5.peg.1466 and 457398.5.peg.1954 and 457398.5.peg.2195 and 457398.5.peg.2202 and 457398.5.peg.2784 and 457398.5.peg.2965 and 457398.5.peg.400 and 457398.5.peg.51 and 457398.5.peg.643 and 457398.5.peg.644 and 457398.5.peg.645 and 457398.5.peg.647) or (457398.5.peg.1015 and 457398.5.peg.1147 and 457398.5.peg.1466 and 457398.5.peg.1954 and 457398.5.peg.2202 and 457398.5.peg.2965 and 457398.5.peg.400 and 457398.5.peg.51 and 457398.5.peg.643 and 457398.5.peg.644 and 457398.5.peg.645 and 457398.5.peg.647)

3. Protein biosynthesis (pbiosynthesis)
   -> Protein biosynthesis  (cytosol)
   Genes: 457398.5.peg.100 or 457398.5.peg.106 or 457398.5.peg.1083 or (457398.5.peg.1110 and 457398.5.peg.1111 and 457398.5.peg.1112) or (457398.5.peg.1199 and 457398.5.peg.1200 and 457398.5.peg.1201) or 457398.5.peg.1270 or 457398.5.peg.1303 or 457398.5.peg.1415 or 457398.5.peg.1422 or (457398.5.peg.1492 and 457398.5.peg.382 and 457398.5.peg.383) or (457398.5.peg.1605 and 457398.5.peg.1606 and 457398.5.peg.1607) or 457398.5.peg.1738 or (457398.5.peg.1752 and 457398.5.peg.650 and 457398.5.peg.651 and 457398.5.peg.653) or (457398.5.peg.1759 and 457398.5.peg.1760 and 457398.5.peg.1764 and 457398.5.peg.1766 and 457398.5.peg.1767) or (457398.5.peg.1888 and 457398.5.peg.2603) or (457398.5.peg.1950 and 457398.5.peg.2730) or (457398.5.peg.1984 and 457398.5.peg.1985 and 457398.5.peg.2285) or 457398.5.peg.2131 or 457398.5.peg.234 or (457398.5.peg.2553 and 457398.5.peg.2555 and 457398.5.peg.2556 and 457398.5.peg.2558 and 457398.5.peg.2561 and 457398.5.peg.2564 and 457398.5.peg.2565 and 457398.5.peg.2567 and 457398.5.peg.2568 and 457398.5.peg.2569 and 457398.5.peg.2570 and 457398.5.peg.2571 and 457398.5.peg.2572 and 457398.5.peg.2573 and 457398.5.peg.2574 and 457398.5.peg.2575 and 457398.5.peg.2576 and 457398.5.peg.2577 and 457398.5.peg.2578 and 457398.5.peg.2579 and 457398.5.peg.2580 and 457398.5.peg.2581 and 457398.5.peg.2582 and 457398.5.peg.2583 and 457398.5.peg.2584 and 457398.5.peg.2585 and 457398.5.peg.2586) or (457398.5.peg.2557 and 457398.5.peg.2562 and 457398.5.peg.2563 and 457398.5.peg.2566) or 457398.5.peg.2716 or 457398.5.peg.3060 or 457398.5.peg.406 or (457398.5.peg.65 and 457398.5.peg.66) or 457398.5.peg.771 or 457398.5.peg.820 or 457398.5.peg.829 or 457398.5.peg.947 or 457398.5.peg.966 or (457398.5.peg.991 and 457398.5.peg.993 and 457398.5.peg.994 and 457398.5.peg.995 and 457398.5.peg.997)

4. RNA transcription (rtranscription)
   -> RNA transcription  (cytosol)
   Genes: (457398.5.peg.1082 and 457398.5.peg.1133 and 457398.5.peg.1392 and 457398.5.peg.1768 and 457398.5.peg.1769 and 457398.5.peg.1955 and 457398.5.peg.220 and 457398.5.peg.2554 and 457398.5.peg.44 and 457398.5.peg.836) or (457398.5.peg.1082 and 457398.5.peg.1133 and 457398.5.peg.1392 and 457398.5.peg.1768 and 457398.5.peg.1769 and 457398.5.peg.1955 and 457398.5.peg.2554 and 457398.5.peg.44 and 457398.5.peg.836 and 457398.5.peg.964) or (457398.5.peg.1082 and 457398.5.peg.1392 and 457398.5.peg.1768 and 457398.5.peg.1769 and 457398.5.peg.1893 and 457398.5.peg.1955 and 457398.5.peg.220 and 457398.5.peg.2554 and 457398.5.peg.44 and 457398.5.peg.836) or (457398.5.peg.1082 and 457398.5.peg.1392 and 457398.5.peg.1768 and 457398.5.peg.1769 and 457398.5.peg.1893 and 457398.5.peg.1955 and 457398.5.peg.2554 and 457398.5.peg.44 and 457398.5.peg.836 and 457398.5.peg.964)

Boundary reactions, cytosol, leaves the system: 4-Hydroxy-benzyl alcohol; cardiolipin (tetratetradecanoyl, n-C14:0); cardiolipin (tetrahexadecanoyl, n-C16:0); cardiolipin (tetraoctadecanoyl, n-C18:0); cardiolipin (14-methyl-pentadecanoyl, iso-C16).

Boundary reactions, extracellular space, both ways: meso-2,6-Diaminoheptanedioate; L-cysteate(1-); acetate; acetaldehyde; Adenosylcobalamin; D-alanine; L-alanine; L-alanyl-L-aspartate; L-alanyl-L-glutamine; L-alanyl-L-glutamate; L-alanylglycine; L-alanyl-L-histidine; L-alanyl-L-leucine; L-alanyl-L-threonine; L-arabinose; L-argininium(1+); L-asparagine; L-aspartate(1-); butanesulfonate; calcium(2+); Cob(I)alamin; Cob(II)alamin; Cadmium; cellobiose; L-cysteinylglycine; Chloride; carbon dioxide; Co2+; Cu2+; L-cysteine; laurate; ethanesulfonate; ethanol; Fe2+; Fe3+; Formate; Fumarate; D-glucose; L-glutamine; L-glutamate(1-); Glycine; Glycyl-L-asparagine; Glycyl-L-aspartate; glycine betaine; Gly-Cys; Glycyl-L-glutamine; Glycyl-L-glutamate; Glycylleucine; Glycyl-L-methionine; Glycylphenylalanine; Glycylproline; Glycyl-L-tyrosine; proton; Hydrogen; Water; Hydrogen sulfide; Hexadecanoate (n-C16:0); hexanesulfonate; Hg2+; L-histidine; Hypoxanthine; L-isoleucine; Isethionic acid; potassium; (R)-lactate; (S)-lactate; L-leucine; L-lysinium(1+); (S)-malate(2-); Maltose; D-Mannose; D-Methionine; L-methionine; L-methionyl-L-alanine; L-methionine-R-sulfoxide; L-Methionine Sulfoxide; magnesium; Mn2+; 3-(n-Morpholino)Propanesulfonic Acid; methanesulfonate; Sodium; Nicotinate; Ammonium; Nitrite; Nitrate; O2; octadecanoate (n-C18:0); Ornithine; Lead; L-phenylalanine; hydrogenphosphate; Diphosphate; L-proline; pyruvate; D-serine; L-serine; Sulfite; sulfate; Succinate; sulfoacetate; Taurine; Tetrathionate; L-threonine; trimethylamine; Trimethylamine N-oxide; L-tryptophan; thiosulfate(2-); tetradecanoate (n-C14:0); L-tyrosine; uracil; Urea; L-valine; Zinc.

Boundary reactions, cytosol, both ways: Produced biomass; 5,6-Dimethylbenzimidazole.

Genes: 457398.5.peg.1015, 457398.5.peg.1147, 457398.5.peg.1466, 457398.5.peg.1954, 457398.5.peg.2195, 457398.5.peg.2202, 457398.5.peg.2784, 457398.5.peg.2965, 457398.5.peg.400, 457398.5.peg.51, 457398.5.peg.643, 457398.5.peg.644, 457398.5.peg.645, 457398.5.peg.647, 457398.5.peg.100, 457398.5.peg.106, 457398.5.peg.1083, 457398.5.peg.1110, 457398.5.peg.1111, 457398.5.peg.1112, 457398.5.peg.1199, 457398.5.peg.1200, 457398.5.peg.1201, 457398.5.peg.1270, 457398.5.peg.1303, 457398.5.peg.1415, 457398.5.peg.1422, 457398.5.peg.1492, 457398.5.peg.382, 457398.5.peg.383, 457398.5.peg.1605, 457398.5.peg.1606, 457398.5.peg.1607, 457398.5.peg.1738, 457398.5.peg.1752, 457398.5.peg.650, 457398.5.peg.651, 457398.5.peg.653, 457398.5.peg.1759, 457398.5.peg.1760, 457398.5.peg.1764, 457398.5.peg.1766, 457398.5.peg.1767, 457398.5.peg.1888, 457398.5.peg.2603, 457398.5.peg.1950, 457398.5.peg.2730, 457398.5.peg.1984, 457398.5.peg.1985, 457398.5.peg.2285, 457398.5.peg.2131, 457398.5.peg.234, 457398.5.peg.2553, 457398.5.peg.2555, 457398.5.peg.2556, 457398.5.peg.2558, 457398.5.peg.2561, 457398.5.peg.2564, 457398.5.peg.2565, 457398.5.peg.2567, 457398.5.peg.2568, 457398.5.peg.2569, 457398.5.peg.2570, 457398.5.peg.2571, 457398.5.peg.2572, 457398.5.peg.2573, 457398.5.peg.2574, 457398.5.peg.2575, 457398.5.peg.2576, 457398.5.peg.2577, 457398.5.peg.2578, 457398.5.peg.2579, 457398.5.peg.2580, 457398.5.peg.2581, 457398.5.peg.2582, 457398.5.peg.2583, 457398.5.peg.2584, 457398.5.peg.2585, 457398.5.peg.2586, 457398.5.peg.2557, 457398.5.peg.2562, 457398.5.peg.2563, 457398.5.peg.2566, 457398.5.peg.2716, 457398.5.peg.3060, 457398.5.peg.406, 457398.5.peg.65, 457398.5.peg.66, 457398.5.peg.771, 457398.5.peg.820, 457398.5.peg.829, 457398.5.peg.947, 457398.5.peg.966, 457398.5.peg.991, 457398.5.peg.993, 457398.5.peg.994, 457398.5.peg.995, 457398.5.peg.997, 457398.5.peg.1082, 457398.5.peg.1133, 457398.5.peg.1392, 457398.5.peg.1768, 457398.5.peg.1769, 457398.5.peg.1955, 457398.5.peg.220, 457398.5.peg.2554, 457398.5.peg.44, 457398.5.peg.836, 457398.5.peg.964, 457398.5.peg.1893